Valine, leucine, and isoleucine metabolism in Butyricimonas synergistica DSM 23225
Subsystem of AGORA 1.03 Butyricimonas synergistica DSM 23225, a genome-scale metabolic model of Butyricimonas synergistica DSM 23225. It holds 15 reactions and 9 genes.

1. 3 hydroxyisobutyrate dehydrogenase
   3-hydroxy-2-methylpropanoate + Nicotinamide adenine dinucleotide → 2-methyl-3-oxopropanoate + proton + Nicotinamide adenine dinucleotide - reduced  (cytosol)
   Genes: g.29568.CDS.1081

2. Isoleucine Transaminase, EC 2.6.1.42
   2-Oxoglutarate + L-isoleucine ⇌ 3-methyl-2-oxopentanoate + L-glutamate(1-)  (cytosol)
   Genes: 1121129.3.peg.587

3. 2-oxoisovalerate dehydrogenase (acylating; 3-methyl-2-oxopentanoate), EC 1.2.1, 1.2.1.25
   3-methyl-2-oxopentanoate + Coenzyme A + Nicotinamide adenine dinucleotide → 2-methylbutanoyl-CoA(4-) + carbon dioxide + Nicotinamide adenine dinucleotide - reduced  (cytosol)

4. (S)-2-methylbutanoyl-CoA:oxygen 2,3-oxidoreductase, EC 1.3.99.2
   2 2-methylbutanoyl-CoA(4-) + O2 → 2 2-methylcrotonoyl-CoA(4-) + 2 Water  (cytosol)
   Genes: g.29568.CDS.1403

5. Leucine Transaminase, EC 2.6.1.42, 2.6.1.6, 2.6.1.67
   2-Oxoglutarate + L-leucine ⇌ 4-methyl-2-oxopentanoate + L-glutamate(1-)  (cytosol)
   Genes: 1121129.3.peg.587

6. 2-oxoisovalerate dehydrogenase (acylating; 4-methyl-2-oxopentaoate), EC 1.2.1, 1.2.1.25
   4-methyl-2-oxopentanoate + Coenzyme A + Nicotinamide adenine dinucleotide ⇌ carbon dioxide + Isovaleryl-CoA + Nicotinamide adenine dinucleotide - reduced  (cytosol)
   Genes: unknown gene

7. Valine Transaminase, EC 2.6.1.42, 2.6.1.6
   2-Oxoglutarate + L-valine ⇌ 3-methyl-2-oxobutanoate + L-glutamate(1-)  (cytosol)
   Genes: 1121129.3.peg.587

8. 2-oxoisovalerate dehydrogenase (acylating; 3-methyl-2-oxobutanoate), EC 1.2.1.25
   3-methyl-2-oxobutanoate + Coenzyme A + Nicotinamide adenine dinucleotide → carbon dioxide + isobutyryl-CoA(4-) + Nicotinamide adenine dinucleotide - reduced  (cytosol)

9. acyl-CoA dehydrogenase (Isobutiryl-CoA), EC 1.3.99.2
   2 isobutyryl-CoA(4-) + O2 → 2 2-Methylprop-2-enoyl-CoA + 2 Water  (cytosol)
   Genes: g.29568.CDS.1403

10. 3-isopropylmalate dehydratase, EC 4.2.1.33
   3-Carboxy-2-hydroxy-4-methylpentanoate ⇌ 2-Isopropylmaleate + Water  (cytosol)
   Genes: 1121129.3.peg.855

11. 2-isopropylmalate hydratase, EC 4.2.1.33
   2-Isopropylmaleate + Water ⇌ 3-Carboxy-3-hydroxy-4-methylpentanoate  (cytosol)
   Genes: g.29568.CDS.245 or (unknown gene and g.29568.CDS.245)

12. 2-Methylacetyl-CoA thiolase, EC 2.3.1.16, 2.3.1.9
   2-methylacetoacetyl-CoA(4-) + Coenzyme A → Acetyl-CoA + Propanoyl-CoA  (cytosol)
   Genes: g.29568.CDS.1005

13. Methylmalonyl Coenzyme A Decarboxylase, EC 4.1.1.41, 4.1.1.9
   proton + (S)-methylmalonyl-CoA(5-) → carbon dioxide + Propanoyl-CoA  (cytosol)
   Genes: g.29568.CDS.650

14. 3-oxoacid CoA-transferase (Succinyl-CoA: acetoacetate), EC 2.8.3.5
   acetoacetate + Succinyl-CoA → Acetoacetyl-CoA + Succinate  (cytosol)
   Genes: g.29568.CDS.1079 and g.29568.CDS.1840

15. Valine oxidation by gut bacteria
   4 Water + 5 L-valine → carbon dioxide + proton + 6 Isobutyrate, 2-Methylpropanoate + 5 Ammonium  (cytosol)

Genes: g.29568.CDS.1403, g.29568.CDS.1081, 1121129.3.peg.587, 1121129.3.peg.855, g.29568.CDS.245, g.29568.CDS.1005, g.29568.CDS.650, g.29568.CDS.1079, g.29568.CDS.1840